Riboflavin metabolism in Brucella suis VBI22
Subsystem of Path2Models BMID000000140389, a genome-scale metabolic model of Brucella suis VBI22. It holds 11 reactions and 13 genes.
The model assigns no subsystems; reactions are grouped by the KEGG pathway of their KEGG reaction, so a group may be only a fragment of its pathway. Arrows are two-way because the pipeline did not curate directions.

reaction | equation | compartment | EC | gene rule | PMID
ATP:FMN adenylyltransferase | H(+) + ATP + flavin mononucleotide ⇌ diphosphate(3-) + FAD | intracellular | 2.7.7.2 | BSVBI22_B0197 or MetaCyc_GJTI_2426_MONOMER | -
GTP 7,8-8,9-dihydrolase (diphosphate-forming) | 3 H2O + GTP ⇌ 2 H(+) + diphosphate(3-) + formate + 2,5-diamino-4-hydroxy-6-(5-phosphonatoribosylamino)pyrimidine(3-) | intracellular | 3.5.4.25 | BSVBI22_A0430 or MetaCyc_GJTI_435_MONOMER | -
2,5-Diamino-6-hydroxy-4-(5-phosphoribosylamino)-pyrimidine 2-aminohydrolase | H(+) + H2O + 2,5-diamino-4-hydroxy-6-(5-phosphonatoribosylamino)pyrimidine(3-) ⇌ NH4(+) + 5-amino-6-(5-phospho-D-ribosylamino)uracil | intracellular | 3.5.4.26 | BSVBI22_A0763 or MetaCyc_GJTI_772_MONOMER | -
5-amino-6-(5-phosphoribitylamino)uracil:NADP+ 1'-oxidoreductase | H(+) + 5-amino-6-(5-phospho-D-ribosylamino)uracil + NADPH ⇌ 5-amino-6-(5-phospho-D-ribitylamino)uracil + NADP(+) | intracellular | 1.1.1.193 | BSVBI22_A0763 or MetaCyc_GJTI_772_MONOMER | -
R07280 | 5-amino-6-(D-ribitylamino)uracil + phosphate ⇌ 5-amino-6-(5-phospho-D-ribitylamino)uracil + H2O | intracellular | 3.1.3.- | - | -
D-ribulose 5-phosphate formate-lyase (L-3,4-dihydroxybutan-2-one 4-phosphate-forming) | H(+) + 1-deoxy-L-glycero-tetrulose 4-phosphate + formate ⇌ D-ribulose 5-phosphate(2-) | intracellular | 4.1.99.12 | BSVBI22_A0430 or MetaCyc_GJTI_435_MONOMER | -
ATP:riboflavin 5'-phosphotransferase | H(+) + flavin mononucleotide + ADP ⇌ riboflavin + ATP | intracellular | 2.7.1.26 | BSVBI22_B0197 or MetaCyc_GJTI_2426_MONOMER | -
6,7-Dimethyl-8-(1-D-ribityl)lumazine:6,7-dimethyl-8-(1-D-ribityl)lumazine 2,3-butanediyltransferase | H(+) + riboflavin + 5-amino-6-(D-ribitylamino)uracil ⇌ H(+) + 2 6,7-dimethyl-8-(1-D-ribityl)lumazine | intracellular | 2.5.1.9 | BSVBI22_A0764 or MetaCyc_GJTI_2921_MONOMER or MetaCyc_GJTI_773_MONOMER | -
5-amino-6-(D-ribitylamino)uracil butanedionetransferase | H(+) + 6,7-dimethyl-8-(1-D-ribityl)lumazine + 2 H2O + phosphate ⇌ H(+) + 1-deoxy-L-glycero-tetrulose 4-phosphate + 5-amino-6-(D-ribitylamino)uracil | intracellular | 2.5.1.78, 2.5.1.9 | BSVBI22_A0765 or BSVBI22_B0687 or MetaCyc_GJTI_774_MONOMER | -
CTP:riboflavin 5'-phosphotransferase | H(+) + CDP + flavin mononucleotide ⇌ riboflavin + CTP(3-) | intracellular | 2.7.1.161 | BSVBI22_B0197 | -
R09083 | 5,6-dimethylbenzimidazole + H2O + D-erythrose 4-phosphate(2-) ⇌ FMNH2 + dioxygen | intracellular | 1.14.99.40 | BSVBI22_B1045 | -